Pathway: Pyrimidine metabolism - Borreliella burgdorferi JD1
KEGG pathway bbj00240
Organism: Borreliella burgdorferi JD1 (Prokaryotes > Bacteria > Spirochaetota > Borreliella)
Derived from the reference map by orthology, which does not show that the pathway is active here.
Only part of this genome's gene assignments is listed here.
Class: Metabolism > Nucleotide metabolism

Pyrimidine ribonucleotide biosynthesis, UMP => UDP/UTP,CDP/CTP (module M00052, partly present)
1. UMP <=> UDP. ATP + UMP <=> ADP + UDP (R00158, EC 2.7.4.22). Catalysed by uridylate kinase: pyrH (BbuJD1_0571).
2. UDP <=> UTP. Reaction R00156.
3. UTP => CTP. ATP + UTP + Ammonia <=> ADP + Orthophosphate + CTP (R00571, EC 6.3.4.2). Catalysed by CTP synthase: pyrG (BbuJD1_0575). Alternatively: ATP + UTP + L-Glutamine + H2O <=> ADP + Orthophosphate + CTP + L-Glutamate (R00573, EC 6.3.4.2). Catalysed by CTP synthase: pyrG.
4. CTP <=> CDP. Reaction R00570.

Further reactions
  dUMP => dTMP. 5,10-Methylenetetrahydrofolate + dUMP + NADPH + H+ <=> Tetrahydrofolate + dTMP + NADP+ (R06613, EC 2.1.1.148). Catalysed by thymidylate synthase (FAD): thyX (BbuJD1_A76).
  dTMP => dTDP. ATP + dTMP <=> ADP + dTDP (R02094, EC 2.7.4.9). Catalysed by dTMP kinase: tmk (BbuJD1_0793).
  Uridine => UMP. ATP + Uridine <=> ADP + UMP (R00964, EC 2.7.1.48). Catalysed by uridine kinase: udk (BbuJD1_0015).
  Uridine => UMP. UTP + Uridine <=> UDP + UMP (R00967). Catalysed by uridine kinase: udk.
  Uridine => UMP. GTP + Uridine <=> GDP + UMP (R00968, EC 2.7.1.48). Catalysed by uridine kinase: udk.
  Uridine => UMP. ITP + Uridine <=> IDP + UMP (R00970). Catalysed by uridine kinase: udk.
  Uridine => UMP. dGTP + Uridine <=> dGDP + UMP (R01880). Catalysed by uridine kinase: udk.
  Uridine => UMP. dTTP + Uridine <=> dTDP + UMP (R02097). Catalysed by uridine kinase: udk.
  Uridine => UMP. dCTP + Uridine <=> dCDP + UMP (R02327). Catalysed by uridine kinase: udk.
  Uridine => UMP. dUTP + Uridine <=> dUDP + UMP (R02332). Catalysed by uridine kinase: udk.
  dUMP => dUDP. ATP + dUMP <=> ADP + dUDP (R02098, EC 2.7.4.9). Catalysed by dTMP kinase: tmk.
  Deoxyuridine => dUMP. ATP + Deoxyuridine <=> ADP + dUMP (R02099, EC 2.7.1.21). Catalysed by thymidine kinase: BbuJD1_0791.
  Thymidine => dTMP. ATP + Thymidine <=> ADP + dTMP (R01567, EC 2.7.1.21). Catalysed by thymidine kinase: BbuJD1_0791.
  Cytidine => CMP. ATP + Cytidine <=> ADP + CMP (R00513, EC 2.7.1.48). Catalysed by uridine kinase: udk.
  Cytidine => CMP. UTP + Cytidine <=> UDP + CMP (R00516). Catalysed by uridine kinase: udk.
  Deoxycytidine => Deoxyuridine. Deoxycytidine + H2O <=> Deoxyuridine + Ammonia (R02485, EC 3.5.4.5). Catalysed by cytidine deaminase: cdd (BbuJD1_0618).
  Cytidine => CMP. GTP + Cytidine <=> GDP + CMP (R00517, EC 2.7.1.48). Catalysed by uridine kinase: udk.
  Cytidine => CMP. dATP + Cytidine <=> dADP + CMP (R01548). Catalysed by uridine kinase: udk.
  Cytidine => Uridine. Cytidine + H2O <=> Uridine + Ammonia (R01878, EC 3.5.4.5). Catalysed by cytidine deaminase: cdd.
  Cytidine => CMP. dGTP + Cytidine <=> dGDP + CMP (R02091). Catalysed by uridine kinase: udk.
  Cytidine => CMP. dCTP + Cytidine <=> dCDP + CMP (R02371). Catalysed by uridine kinase: udk.
  Cytidine => CMP. dUTP + Cytidine <=> dUDP + CMP (R02372). Catalysed by uridine kinase: udk.
